Reactions with no subsystem in Anaerotruncus sp. G3(2012) (part 2 of 12)
Subsystem of communityA_1235835_3_modelXA_1414720_3_model (LuisSoares/MMinte), a genome-scale metabolic model of Anaerotruncus sp. G3(2012). It holds 2091 reactions and 1324 genes.

- S Adenosyl L methionine + Phosphodimethylethanolamine <=> S Adenosyl homocysteine + H + Phosphocholine in the cytosol_0. S Adenosyl L methionine phosphodimethylethanolamine N methyltransferase, encoded by RefSeq_._1235835_._3_._ASTA01000068_._CDS_._5335_._6852_._rev.
- S Adenosyl L methionine + S Norcoclaurine <=> S Adenosyl homocysteine + H + S Coclaurine in the cytosol_0. S Adenosyl L methionine RS norcoclaurine 6 O methyltransferase, encoded by RefSeq_._1235835_._3_._ASTA01000100_._CDS_._12259_._12990_._fwd.
- NAD + Precorrin 2 => NADH + 2 H + Sirohydrochlorin in the cytosol_0. S Adenosyl L methionine uroporphyrin III C methyltransferase, encoded by unknown gene.
- Co2 + Sirohydrochlorin <=> 2 H + Cobalt precorrin 2 in the cytosol_0. sirohydrochlorin cobalt lyase, encoded by fig|1235835.3.peg.2141.
- Sirohydrochlorin + Fe2 => 2 H + Siroheme in the cytosol_0. S Adenosyl L methionine uroporphyrin III C methyltransferase, encoded by unknown gene.
- CTP + N Methylethanolamine phosphate <=> PPi + CDP N methylethanolamine in the cytosol_0. CTP N methylethanolamine phosphate cytidylyltransferase, encoded by (fig|1235835.3.peg.784) or RefSeq.1235835.3.ASTA01000016.CDS.129975.130694.fwd.
- 3 S Adenosyl L methionine <=> 4 H + 3 5 Methylthioadenosine + Nicotianamine in the cytosol_0. S adenosyl L methionine S adenosyl L methionine 3 amino 3 carboxypropyltransferase, encoded by fig|1235835.3.peg.1530.
- S Adenosyl L methionine + 2 Octaprenyl 6 methoxy 1 4 benzoquinone => S Adenosyl homocysteine + H + 2 Octaprenyl 3 methyl 6 methoxy 1 4 benzoquinone in the cytosol_0. modelA_rxn03397_c0, encoded by unknown gene.
- NADPH + O2 + H + 2 Octaprenyl 3 methyl 6 methoxy 1 4 benzoquinone => H2O + NADP + 2 Octaprenyl 3 methyl 5 hydroxy 6 methoxy 1 4 benzoquinone in the cytosol_0. 2 Octaprenyl 3 methyl 6 methoxy 1 4 benzoquinone NADPH2 oxygen oxidoreductase, encoded by unknown gene.
- S Adenosyl L methionine + 2 Octaprenyl 3 methyl 5 hydroxy 6 methoxy 1 4 benzoquinone => S Adenosyl homocysteine + H + Ubiquinone 8 in the cytosol_0. R05614, encoded by unknown gene.
- S Adenosyl L methionine + 2 Demethylmenaquinol 8 => S Adenosyl homocysteine + H + Menaquinol 8 in the cytosol_0. ADOMET DMK METHYLTRANSFER RXNc, encoded by unknown gene.
- 2 H + Nitrite + 3 Menaquinol 8 => 2 H2O + NH3 + 3 Menaquinone 8 in the cytosol_0. nitrite Reductase Menaquinole 8 periplasm, encoded by unknown gene.
- S Dihydroorotate + Menaquinone 8 => Orotate + Menaquinol 8 in the cytosol_0. dihydroorotic acid menaquinone 8, encoded by RefSeq_._1235835_._3_._ASTA01000081_._CDS_._23248_._24159_._rev.
- PRPP + Orotate => PPi + H + Orotidylic acid in the cytosol_0. Orotidine 5 phosphate diphosphate phospho alpha D ribosyl transferase, encoded by ((fig|1235835.3.peg.764) or RefSeq.1235835.3.ASTA01000016.CDS.114497.115081.fwd) or (RefSeq.1235835.3.ASTA01000031.CDS.121137.122588.fwd or (fig|1235835.3.peg.1506)).
- H + Orotidylic acid => CO2 + UMP in the cytosol_0. orotidine 5 phosphate carboxy lyase UMP forming, encoded by (fig|1235835.3.peg.992) or RefSeq.1235835.3.ASTA01000018.CDS.95205.96146.fwd.
- L Lactate + Menaquinone 8 => Pyruvate + Menaquinol 8 in the cytosol_0. L Lactate dehydrogenase menaquinone, encoded by (fig|1235835.3.peg.1105) or RefSeq.1235835.3.ASTA01000071.CDS.14612.15565.fwd or (fig|1235835.3.peg.2609) or (fig|1235835.3.peg.2186).
- Pyruvate + Malonyl CoA <=> Acetyl CoA + Oxaloacetate in the cytosol_0. Malonyl CoA pyruvate carboxytransferase, encoded by RefSeq.1235835.3.ASTA01000081.CDS.5194.6108.rev or (fig|1235835.3.peg.2883).
- Acetyl CoA + Hexanoyl CoA <=> CoA + 3 Oxooctanoyl CoA in the cytosol_0. Hexanoyl CoA acetyl CoA C acyltransferase, encoded by fig|1235835.3.peg.1439.
- H2O + Acetyl CoA + 3 Methyl 2 oxobutanoate => CoA + H + 2 Isopropylmalate in the cytosol_0. acetyl CoA 3 methyl 2 oxobutanoate C acetyltransferase thioester hydrolysing carboxymethyl forming, encoded by RefSeq.1235835.3.ASTA01000031.CDS.195260.196798.fwd or (fig|1235835.3.peg.1628) or (fig|1235835.3.peg.1587).
- NAD + CoA + Acetaldehyde <=> NADH + Acetyl CoA + H in the cytosol_0. acetaldehyde NAD oxidoreductase CoA acetylating, encoded by RefSeq.1235835.3.ASTA01000031.CDS.281612.283114.fwd or ((fig|1235835.3.peg.213) or (fig|1235835.3.peg.1670)).
- 2 Acetyl CoA <=> CoA + Acetoacetyl CoA in the cytosol_0. Acetyl CoA acetyl CoA C acetyltransferase, encoded by (fig|1235835.3.peg.1439) or (fig|1235835.3.peg.1439).
- NADP + S 3 Hydroxybutyryl CoA <=> NADPH + H + Acetoacetyl CoA in the cytosol_0. S 3 Hydroxybutanoyl CoA NADP oxidoreductase, encoded by ((fig|1235835.3.peg.1436) or RefSeq.1235835.3.ASTA01000031.CDS.59996.60838.rev) or ((fig|1235835.3.peg.1436) or RefSeq.1235835.3.ASTA01000031.CDS.59996.60838.rev).
- NADP + 3 Hydroxybutanoyl CoA <=> NADPH + 2 H + Acetoacetyl CoA in the cytosol_0. S 3 Hydroxybutanoyl CoA NADP oxidoreductase, encoded by (fig|1235835.3.peg.1436) or RefSeq.1235835.3.ASTA01000031.CDS.59996.60838.rev.
- CO2 + Acetyl CoA + H + Reducedferredoxin <=> CoA + Pyruvate + Oxidizedferredoxin in the cytosol_0. pyruvate ferredoxin oxidoreductase, encoded by fig|1235835.3.peg.3157.
- Pyruvate + D methylmalonyl CoA <=> Oxaloacetate + Propionyl CoA in the cytosol_0. S 2 Methyl 3 oxopropanoyl CoA pyruvate carboxyltransferase, encoded by RefSeq.1235835.3.ASTA01000081.CDS.5194.6108.rev or (fig|1235835.3.peg.2883).
- Oxaloacetate + GTP => CO2 + GDP + Phosphoenolpyruvate in the cytosol_0. GTP oxaloacetate carboxy lyase adding GTPphosphoenolpyruvate forming, encoded by (fig|1235835.3.peg.34) or (fig|1235835.3.peg.1181).
- H2O + Phosphoenolpyruvate + D Erythrose4 phosphate => Phosphate + DAHP in the cytosol_0. Phosphoenolpyruvate D erythrose 4 phosphate C 1 carboxyvinyltransferase phosphate hydrolysing 2 carboxy 2 oxoethyl forming, encoded by (fig|1235835.3.peg.135) and unknown genes.
- DAHP => Phosphate + 5 Dehydroquinate in the cytosol_0. 2 Dehydro 3 deoxy D arabino heptonate 7 phosphate phosphate lyase cyclyzing, encoded by (fig|1235835.3.peg.191) or RefSeq.1235835.3.ASTA01000004.CDS.31014.32078.rev.
- 5 Dehydroquinate => H2O + 3 Dehydroshikimate in the cytosol_0. 3 Dehydroquinate hydro lyase, encoded by fig|1235835.3.peg.750.
- NADP + Shikimate <=> NADPH + H + 3 Dehydroshikimate in the cytosol_0. Shikimate NADP 3 oxidoreductase, encoded by (fig|1235835.3.peg.3235) or RefSeq.1235835.3.ASTA01000097.CDS.12043.12885.rev.
- Oxaloacetate + H => CO2 + Pyruvate in the cytosol_0. oxaloacetate carboxy lyase pyruvate forming, encoded by (fig|1235835.3.peg.3063) or (fig|1235835.3.peg.3064) or ((fig|1235835.3.peg.3555) or (fig|1235835.3.peg.1420) or (fig|1235835.3.peg.534)).
- Neu5Ac <=> Pyruvate + N Acetyl D mannosamine in the cytosol_0. N Acetylneuraminate pyruvate lyase N acetyl D mannosamine forming, encoded by (RefSeq.1235835.3.ASTA01000037.CDS.35550.36467.fwd or (fig|1235835.3.peg.1845)) or (RefSeq.1235835.3.ASTA01000037.CDS.35550.36467.fwd or (fig|1235835.3.peg.1845)).
- H2O + NAD + beta Alanopine <=> NADH + Pyruvate + H + beta Alanine in the cytosol_0. N D 1 carboxyethyl beta alanine NAD oxidoreductase beta alanine forming, encoded by fig|1235835.3.peg.877.
- Pyruvate + L Aspartate4 semialdehyde => 2 H2O + H + Dihydrodipicolinate in the cytosol_0. L Aspartate 4 semialdehyde hydro lyase adding pyruvate and cyclizing, encoded by RefSeq_._1235835_._3_._ASTA01000031_._CDS_._267309_._268199_._rev or RefSeq_._1235835_._3_._ASTA01000065_._CDS_._7831_._8748_._fwd.
- NAD + tetrahydrodipicolinate <=> NADH + H + Dihydrodipicolinate in the cytosol_0. 2 3 4 5 Tetrahydrodipicolinate NAD oxidoreductase, encoded by RefSeq_._1235835_._3_._ASTA01000031_._CDS_._266387_._267139_._rev.
- NADP + tetrahydrodipicolinate <=> NADPH + H + Dihydrodipicolinate in the cytosol_0. 2 3 4 5 Tetrahydrodipicolinate NADP oxidoreductase, encoded by RefSeq_._1235835_._3_._ASTA01000031_._CDS_._266387_._267139_._rev.
- NAD + L Lactate <=> NADH + Pyruvate + H in the cytosol_0. S Lactate NAD oxidoreductase, encoded by ((fig|1235835.3.peg.1105) or RefSeq.1235835.3.ASTA01000071.CDS.14612.15565.fwd or (fig|1235835.3.peg.2609) or (fig|1235835.3.peg.2186)) or ((fig|1235835.3.peg.1105) or RefSeq.1235835.3.ASTA01000071.CDS.14612.15565.fwd or (fig|1235835.3.peg.2609) or (fig|1235835.3.peg.2186)).
- 2 Keto 3 deoxy 6 phosphogluconate <=> Pyruvate + Glyceraldehyde3 phosphate in the cytosol_0. 2 dehydro 3 deoxy D gluconate 6 phosphate D glyceraldehyde 3 phosphate lyase, encoded by (fig|1235835.3.peg.3304) and (fig|1235835.3.peg.3304).
- H2O + H + O Carbamoyl L serine <=> CO2 + 2 NH3 + Pyruvate in the cytosol_0. O carbamoyl L serine ammonia lyase decarboxylating pyruvate forming, encoded by RefSeq_._1235835_._3_._ASTA01000035_._CDS_._21461_._22567_._fwd.
- 2 Cytochrome c3 + L Lactate <=> Pyruvate + 2 H + 2 Cytochrome c2 in the cytosol_0. S Lactate ferricytochrome c 2 oxidoreductase, encoded by (fig|1235835.3.peg.1105) or RefSeq.1235835.3.ASTA01000071.CDS.14612.15565.fwd or (fig|1235835.3.peg.2609) or (fig|1235835.3.peg.2186).
- 3 Sulfolactate <=> Pyruvate + Sulfite in the cytosol_0. 3 sulfolactate bisulfite lyase, encoded by (fig|1235835.3.peg.1408) or RefSeq.1235835.3.ASTA01000031.CDS.27383.27751.fwd or RefSeq.1235835.3.ASTA01000068.CDS.8888.9271.fwd.
- Pyruvate + TPP + H => CO2 + 2 Hydroxyethyl ThPP in the cytosol_0. pyruvate thiamin diphosphate acetaldehydetransferase decarboxylating, encoded by (fig|1235835.3.peg.1045) and (fig|1235835.3.peg.1046).
- TPP + ALCTT <=> Pyruvate + 2 Hydroxyethyl ThPP in the cytosol_0. 2 Acetolactate pyruvate lyase carboxylating, encoded by (fig|1235835.3.peg.1045) and (fig|1235835.3.peg.1046).
- 4 Hydroxy 2 oxoglutarate <=> Pyruvate + Glyoxalate in the cytosol_0. 4 hydroxy 2 oxoglutarate glyoxylate lyase pyruvate forming, encoded by ((fig|1235835.3.peg.3304) and (fig|1235835.3.peg.3304)) or (fig|1235835.3.peg.3304).
- Pyruvate + H + Glyceraldehyde3 phosphate => CO2 + 1 deoxy D xylulose5 phosphate in the cytosol_0. 1 Deoxy D xylulose 5 phosphate pyruvate lyase carboxylating, encoded by (fig|1235835.3.peg.1581) or RefSeq.1235835.3.ASTA01000031.CDS.188028.189893.fwd.
- NADP + 2 C methyl D erythritol4 phosphate <=> NADPH + H + 1 deoxy D xylulose5 phosphate in the cytosol_0. 1 Deoxy D xylulose 5 phosphate isomeroreductase, encoded by (fig|1235835.3.peg.1650) or RefSeq.1235835.3.ASTA01000031.CDS.258129.259286.fwd.
- ATP + L Tyrosine + L Cysteine + 1 deoxy D xylulose5 phosphate => H2O + CO2 + PPi + AMP + L Alanine + 2 H + 4 Methyl 5 2 phosphoethyl thiazole + 4 Hydroxy benzylalcohol in the cytosol_0. thiazole phosphate synthesis, encoded by unknown genes and ((fig|1235835.3.peg.2521) or (fig|1235835.3.peg.787) or RefSeq.1235835.3.ASTA01000016.CDS.131539.132699.fwd) and unknown genes.
- H2O + ala L Thr L <=> L Alanine + L Threonine in the cytosol_0. methionyl aminopeptidase, encoded by (fig|1235835.3.peg.3144) or (fig|1235835.3.peg.751).
- H2O + Ala Gln <=> L Alanine + L Glutamine in the cytosol_0. RXN0 6976c, encoded by (fig|1235835.3.peg.3144) or (fig|1235835.3.peg.751).
- ATP + L Alanine + UDP MurNAc => ADP + Phosphate + H + UDP N acetylmuramoyl L alanine in the cytosol_0. UDP N acetylmuramate L alanine ligase ADP forming, encoded by fig|1235835.3.peg.1476.
- ATP + D Glutamate + UDP N acetylmuramoyl L alanine => ADP + Phosphate + H + UDP N acetylmuramoyl L alanyl D glutamate in the cytosol_0. UDP N acetylmuramoyl L alanine D glutamate ligaseADP forming, encoded by fig|1235835.3.peg.3183.
- ATP + L Lysine + UDP N acetylmuramoyl L alanyl D glutamate <=> ADP + Phosphate + H + UDP N acetylmuramoyl L alanyl D glutamyl L lysine in the cytosol_0. UDP N acetylmuramoyl L alanyl D glutamate L lysine gamma ligase ADP forming, encoded by RefSeq.1235835.3.ASTA01000002.CDS.56373.56993.fwd or (fig|1235835.3.peg.100).
- ATP + meso 2 6 Diaminopimelate + UDP N acetylmuramoyl L alanyl D glutamate => ADP + Phosphate + H + UDP N acetylmuramoyl L alanyl D gamma glutamyl meso 2 6 diaminopimelate in the cytosol_0. UDP N acetylmuramoyl L alanyl D glutamate L meso 2 6 diaminoheptanedioate gamma ligase ADP forming, encoded by fig|1235835.3.peg.1539.
- ATP + Ala + UDP N acetylmuramoyl L alanyl D gamma glutamyl meso 2 6 diaminopimelate => ADP + Phosphate + H + UDP N acetylmuramoyl L alanyl D glutamyl 6 carboxy L lysyl D alanyl D alanine in the cytosol_0. UDP N acetylmuramoyl L alanyl D glutamyl meso 2 6 diaminoheptanedioate D alanyl D alanine ligaseADP forming, encoded by unknown gene.
- H2O + ala L glu L <=> L Glutamate + L Alanine in the cytosol_0. methionyl aminopeptidase, encoded by (fig|1235835.3.peg.3144) or (fig|1235835.3.peg.751).
- H2O + gly glu L <=> L Glutamate + Glycine in the cytosol_0. methionyl aminopeptidase, encoded by (fig|1235835.3.peg.3144) or (fig|1235835.3.peg.751).
- ATP + NH3 + L Glutamate => ADP + Phosphate + L Glutamine + H in the cytosol_0. L Glutamate ammonia ligase ADP forming, encoded by fig|1235835.3.peg.3051.
- H2O + Gly Gln <=> Glycine + L Glutamine in the cytosol_0. RXN0 6983c, encoded by (fig|1235835.3.peg.3144) or (fig|1235835.3.peg.751).
- H2O + Gly Tyr <=> Glycine + L Tyrosine in the cytosol_0. Gly Try aminopeptidase, encoded by (fig|1235835.3.peg.3144) or (fig|1235835.3.peg.751).
- H2O + Glycocholate <=> Glycine + Cholate in the cytosol_0. Glycocholate amidohydrolase, encoded by (fig|1235835.3.peg.729) or (fig|1235835.3.peg.483) or (fig|1235835.3.peg.3390) or (fig|1235835.3.peg.2598) or (fig|1235835.3.peg.858).
- H2O + Gly Cys <=> Glycine + L Cysteine in the cytosol_0. Gly Cys aminopeptidase, encoded by (fig|1235835.3.peg.3144) or (fig|1235835.3.peg.751).
- H2O + Gly Leu <=> Glycine + L Leucine in the cytosol_0. Gly Leu aminopeptidase, encoded by (fig|1235835.3.peg.3144) or (fig|1235835.3.peg.751).
- H2O + Cys Gly <=> Glycine + L Cysteine in the cytosol_0. L cysteinylglycine dipeptidase, encoded by (fig|1235835.3.peg.3144) or (fig|1235835.3.peg.751).
- ATP + Glycine + 5 Phosphoribosylamine => ADP + Phosphate + H + GAR in the cytosol_0. 5 Phospho D ribosylamine glycine ligase ADP forming, encoded by fig|1235835.3.peg.1511.
- H2O + Glycochenodeoxycholate <=> Glycine + Chenodiol in the cytosol_0. Glycochenodeoxycholate amidohydrolase, encoded by (fig|1235835.3.peg.729) or (fig|1235835.3.peg.483) or (fig|1235835.3.peg.3390) or (fig|1235835.3.peg.2598) or (fig|1235835.3.peg.858).
- Glycine + H + Lipoylprotein => CO2 + S Aminomethyldihydrolipoylprotein in the cytosol_0. glycine lipoylprotein oxidoreductase decarboxylating and acceptor aminomethylating, encoded by ((fig|1235835.3.peg.3289) or (fig|1235835.3.peg.254)) or ((fig|1235835.3.peg.253) or (fig|1235835.3.peg.3288)).
- Tetrahydrofolate + S Aminomethyldihydrolipoylprotein => NH3 + 5 10 Methylenetetrahydrofolate + Dihydrolipolprotein in the cytosol_0. S aminomethyldihydrolipoylprotein 6S tetrahydrofolate aminomethyltransferase ammonia forming, encoded by (((fig|1235835.3.peg.252) or RefSeq.1235835.3.ASTA01000006.CDS.12337.12714.fwd) and (fig|1235835.3.peg.251)) or (RefSeq.1235835.3.ASTA01000031.CDS.123609.124208.fwd or (fig|1235835.3.peg.1508)).
- NAD + 5 Methyltetrahydrofolate <=> NADH + H + 5 10 Methylenetetrahydrofolate in the cytosol_0. 5 methyltetrahydrofolate NAD oxidoreductase, encoded by fig|1235835.3.peg.1405.
- H2O + 3 Methyl 2 oxobutanoate + 5 10 Methylenetetrahydrofolate <=> Tetrahydrofolate + 2 Dehydropantoate in the cytosol_0. 5 10 Methylenetetrahydrofolate 3 methyl 2 oxobutanoate hydroxymethyltransferase, encoded by fig|1235835.3.peg.1510.
- ATP + L Glutamate + Tetrahydrofolate => ADP + Phosphate + H + THF L glutamate in the cytosol_0. Tetrahydrofolate L glutamate gamma ligase ADP forming, encoded by (fig|1235835.3.peg.706) and (fig|1235835.3.peg.706).
- L Glutamate + 5 Formiminotetrahydrofolate <=> Tetrahydrofolate + N Formimino L glutamate in the cytosol_0. 5 Formiminotetrahydrofolate L glutamate N formiminotransferase, encoded by (fig|1235835.3.peg.1185) or RefSeq.1235835.3.ASTA01000020.CDS.38143.39063.fwd.
- 2 Dehydropantoate <=> Formaldehyde + 3 Methyl 2 oxobutanoate in the cytosol_0. 2 dehydropantoate formaldehyde lyase 3 methyl 2 oxobutanoate forming, encoded by fig|1235835.3.peg.1510.
- Formaldehyde + D Xylulose5 phosphate <=> Glyceraldehyde3 phosphate + Glycerone in the cytosol_0. D Xylulose 5 phosphate formaldehyde glycolaldehydetransferase, encoded by RefSeq_._1235835_._3_._ASTA01000031_._CDS_._188028_._189893_._fwd.
- Indoleglycerol phosphate <=> Glyceraldehyde3 phosphate + indol in the cytosol_0. 1S 2R 1 C indol 3 ylglycerol 3 phosphate D glyceraldehyde 3 phosphate lyase, encoded by fig|1235835.3.peg.2529.
- NAD + Phosphate + Glyceraldehyde3 phosphate <=> NADH + H + 1 3 Bisphospho D glycerate in the cytosol_0. D glyceraldehyde 3 phosphate NAD oxidoreductase phosphorylating, encoded by fig|1235835.3.peg.1146.
- ATP + 3 Phosphoglycerate <=> ADP + 1 3 Bisphospho D glycerate in the cytosol_0. ATP 3 phospho D glycerate 1 phosphotransferase, encoded by RefSeq.1235835.3.ASTA01000036.CDS.15953.17170.fwd or (fig|1235835.3.peg.1797).
- H + Glucose 1 phosphate + 1 3 Bisphospho D glycerate <=> 3 Phosphoglycerate + alpha D glucose 1 6 biphosphate in the cytosol_0. 3 phospho D glyceroyl phosphate alpha D glucose 1 phosphate 6 phosphotransferase, encoded by (fig|1235835.3.peg.1953) or RefSeq.1235835.3.ASTA01000038.CDS.25242.26315.fwd or (fig|1235835.3.peg.626) or RefSeq.1235835.3.ASTA01000014.CDS.133779.134765.fwd.
- ATP + Glycerate <=> ADP + H + 3 Phosphoglycerate in the cytosol_0. ATP R glycerate 3 phosphotransferase, encoded by (fig|1235835.3.peg.2432) or (fig|1235835.3.peg.3269).
- 2 Phospho D glycerate <=> 3 Phosphoglycerate in the cytosol_0. 2 Phospho D glycerate 2 3 phosphomutase, encoded by (fig|1235835.3.peg.1799) or RefSeq.1235835.3.ASTA01000036.CDS.18119.19636.fwd.
- NAD + 3 Phosphoglycerate <=> NADH + H + 3 Phosphonooxypyruvate in the cytosol_0. 3 Phospho D glycerate NAD 2 oxidoreductase, encoded by ((fig|1235835.3.peg.2433) or (fig|1235835.3.peg.2143) or (fig|1235835.3.peg.332) or (fig|1235835.3.peg.1293) or (fig|1235835.3.peg.1122)) or RefSeq.1235835.3.ASTA01000006.CDS.97769.98710.fwd.
- 2 Oxoglutarate + phosphoserine <=> L Glutamate + 3 Phosphonooxypyruvate in the cytosol_0. 3 Phosphoserine 2 oxoglutarate aminotransferase, encoded by fig|1235835.3.peg.2144.
- 2 Oxoglutarate + 4 Hydroxy L glutamate <=> L Glutamate + 4 Hydroxy 2 oxoglutarate in the cytosol_0. 4 Hydroxy L glutamate 2 oxoglutarate aminotransferase, encoded by (fig|1235835.3.peg.1526) or (fig|1235835.3.peg.2767) or (fig|1235835.3.peg.3255) or (fig|1235835.3.peg.2455).
- L Glutamate + Formamide => H2O + N Formimino L glutamate in the cytosol_0. N Formimino L glutamate formiminohydrolase, encoded by fig|1235835.3.peg.1510.
- L Glutamate + H + L 3 Cyanoalanine => H2O + CO2 + gamma Glutamyl 3 aminopropiononitrile in the cytosol_0. gamma glutamyltranspeptidase family protein, encoded by fig|1235835.3.peg.1978.
- H2O + NADP + L Glutamate <=> NADPH + NH3 + 2 Oxoglutarate + H in the cytosol_0. L Glutamate NADP oxidoreductase deaminating, encoded by fig|1235835.3.peg.2180.
- 2 Oxoglutarate + L Aspartate <=> L Glutamate + Oxaloacetate in the cytosol_0. L Aspartate 2 oxoglutarate aminotransferase, encoded by (fig|1235835.3.peg.1526) or (fig|1235835.3.peg.2767) or (fig|1235835.3.peg.3255) or (fig|1235835.3.peg.2455).
- H2O + 2 ATP + 2 L Glutamine + Hydrogenobyrinate <=> 2 ADP + PPi + 2 L Glutamate + H + Hydrogenobyrinate diamide in the cytosol_0. HydrogenobyrinateHydrogenobyrinate a c diamide, encoded by RefSeq_._1235835_._3_._ASTA01000100_._CDS_._14996_._16375_._fwd.
- ATP + L Glutamate + H <=> ADP + L Glutamyl 1 phosphate in the cytosol_0. ATP L glutamate 1 phosphotransferase, encoded by RefSeq.1235835.3.ASTA01000036.CDS.15953.17170.fwd or (fig|1235835.3.peg.1797).
- H2O + GSH <=> L Glutamate + Cys Gly in the cytosol_0. glutathione gamma glutamylaminopeptidase, encoded by fig|1235835.3.peg.1978.
- 2 H2O + 2 ATP + 2 L Glutamine + Cobyrinate <=> 2 ADP + 2 Phosphate + 2 L Glutamate + 2 H + CobIIyrinate diamide in the cytosol_0. cobyrinate L glutamine amido ligase ADP forming, encoded by RefSeq_._1235835_._3_._ASTA01000100_._CDS_._14996_._16375_._fwd.
- L Glutamine + Chorismate <=> L Glutamate + ADC in the cytosol_0. chorismate L glutamine aminotransferase, encoded by RefSeq_._1235835_._3_._ASTA01000004_._CDS_._74394_._75452_._fwd or RefSeq_._1235835_._3_._ASTA01000100_._CDS_._20692_._21747_._fwd.
- 2 Oxoglutarate + L Valine <=> L Glutamate + 3 Methyl 2 oxobutanoate in the cytosol_0. L Valine 2 oxoglutarate aminotransferase, encoded by (fig|1235835.3.peg.1052) or RefSeq.1235835.3.ASTA01000018.CDS.146502.147566.fwd.
- L Glutamate + H => CO2 + GABA in the cytosol_0. L glutamate 1 carboxy lyase 4 aminobutanoate forming, encoded by fig|1235835.3.peg.1971.
- 2 Oxoglutarate + L Leucine <=> L Glutamate + 4MOP in the cytosol_0. L Leucine 2 oxoglutarate aminotransferase, encoded by (fig|1235835.3.peg.1052) or RefSeq.1235835.3.ASTA01000018.CDS.146502.147566.fwd.
- 2 Oxoglutarate + L Dopa <=> L Glutamate + 3 3 4 Dihydroxyphenylpyruvate in the cytosol_0. 3 4 Dihydroxy L phenylalanine 2 oxoglutarate aminotransferase, encoded by RefSeq_._1235835_._3_._ASTA01000050_._CDS_._21596_._22681_._rev.
- L Glutamate <=> D Glutamate in the cytosol_0. glutamate racemase, encoded by (RefSeq.1235835.3.ASTA01000038.CDS.37658.38479.rev or (fig|1235835.3.peg.1965)) or (RefSeq.1235835.3.ASTA01000004.CDS.50307.51158.fwd or (fig|1235835.3.peg.210)).
- D Glutamate <=> H2O + 5 Oxo D proline in the cytosol_0. D glutamate hydro lyase cyclizing 5 oxo D proline forming, encoded by fig|1235835.3.peg.136.
- 2 Oxoglutarate + 4 Phosphonooxy threonine <=> L Glutamate + 2 Oxo 3 hydroxy 4 phosphobutanoate in the cytosol_0. O Phospho 4 hydroxy L threonine 2 oxoglutarate aminotransferase, encoded by fig|1235835.3.peg.2144.
- NAD + CoA + 4MOP => NADH + CO2 + Isovaleryl CoA in the cytosol_0. 4 methyl 2 oxopentanoate NAD oxidoreductase CoA mehtylpropanoylating, encoded by unknown gene.
- Isovaleryl CoA + ACP <=> CoA + H + isovaleryl ACP in the cytosol_0. 3 methylbutanoyl CoA acyl carrier protein transferase, encoded by RefSeq.1235835.3.ASTA01000097.CDS.12896.13813.rev or (fig|1235835.3.peg.3236).
- Malonyl acyl carrierprotein + isovaleryl ACP => CO2 + ACP + 5 methyl 3 oxo hexanoyl ACP in the cytosol_0. 3 methylbutanoyl ACP malonyl acyl carrier protein C acyltransferase decarboxylating, encoded by (fig|1235835.3.peg.3239) and (fig|1235835.3.peg.3242).
- CoA + Myristoyl ACP <=> Myristoyl CoA + ACP in the cytosol_0. Acyl carrier protein acetyltransferase, encoded by RefSeq.1235835.3.ASTA01000097.CDS.12896.13813.rev or (fig|1235835.3.peg.3236).
- Acetyl CoA + Myristoyl CoA <=> CoA + 3 Oxopalmitoyl CoA in the cytosol_0. myristoyl CoA acetylCoA C myristoyltransferase, encoded by fig|1235835.3.peg.1439.
- CoA + H + Octodecanoyl ACP <=> strcoa + ACP in the cytosol_0. stearyl ACP acyl carrier protein transferase, encoded by RefSeq.1235835.3.ASTA01000097.CDS.12896.13813.rev or (fig|1235835.3.peg.3236).
- CoA + 2 H + 13 methyl tetra decanoyl ACP <=> fa3coa + ACP in the cytosol_0. 13 methyl tetra decanoyl ACP acyl carrier protein transferase, encoded by RefSeq.1235835.3.ASTA01000097.CDS.12896.13813.rev or (fig|1235835.3.peg.3236).
- 2 Methylbutyryl CoA + ACP <=> CoA + H + 2 methylbutyryl ACP in the cytosol_0. 2 methylbutanoyl CoA acyl carrier protein transferase, encoded by RefSeq.1235835.3.ASTA01000097.CDS.12896.13813.rev or (fig|1235835.3.peg.3236).
- Malonyl acyl carrierprotein + 2 methylbutyryl ACP => CO2 + ACP + 4 methyl 3 oxo hexanoyl ACP in the cytosol_0. 4 methyl 3 oxo hexanoyl ACP malonyl acyl carrier protein C acyltransferase decarboxylating, encoded by (fig|1235835.3.peg.3239) and (fig|1235835.3.peg.3242).
- Isobutyryl CoA + ACP <=> CoA + H + isobutyryl ACP in the cytosol_0. 2 methylpropionyl CoA acyl carrier protein transferase, encoded by RefSeq.1235835.3.ASTA01000097.CDS.12896.13813.rev or (fig|1235835.3.peg.3236).
- Malonyl acyl carrierprotein + isobutyryl ACP => CO2 + ACP + 4 methyl 3 oxo pentanoyl ACP in the cytosol_0. 2 methylpropionyl ACP malonyl acyl carrier protein C acyltransferase decarboxylating, encoded by (fig|1235835.3.peg.3239) and (fig|1235835.3.peg.3242).
- CoA + H + hexadecanoyl acp <=> Palmitoyl CoA + ACP in the cytosol_0. Acyl carrier protein acetyltransferase, encoded by RefSeq.1235835.3.ASTA01000097.CDS.12896.13813.rev or (fig|1235835.3.peg.3236).
- CoA + 2 H + 14 methyl hexa decanoyl ACP <=> fa12coa + ACP in the cytosol_0. 14 methyl hexa decanoyl ACP acyl carrier protein transferase, encoded by RefSeq.1235835.3.ASTA01000097.CDS.12896.13813.rev or (fig|1235835.3.peg.3236).
- Glycerol 3 phosphate + fa12coa => CoA + 1 anteisoheptadecanoyl sn glycerol 3 phosphate in the cytosol_0. anteisoheptadecanoyl glycerol 3 phosphate O acyltransferase, encoded by unknown gene.
- fa12coa + 1 anteisoheptadecanoyl sn glycerol 3 phosphate => CoA + H + 1 2 dianteisoheptadecanoyl sn glycerol 3 phosphate in the cytosol_0. anteisoheptadecanoyl 1 acylglycerol 3 phosphate O acyltransferase, encoded by unknown gene.
- ATP + 1 2 Dianteisoheptadecanoyl sn glycerol <=> ADP + 1 2 dianteisoheptadecanoyl sn glycerol 3 phosphate in the cytosol_0. anteisoheptadecanoyl Diacylglycerol kinase, encoded by fig|1235835.3.peg.866.
- CTP + 1 2 dianteisoheptadecanoyl sn glycerol 3 phosphate <=> PPi + H + CDP 1 2 dianteisoheptadecanoylglycerol in the cytosol_0. anteisoheptadecanoyl phosphatidate cytidylyltransferase, encoded by fig|1235835.3.peg.1649.
- Glycerol 3 phosphate + CDP 1 2 dianteisoheptadecanoylglycerol <=> CMP + Dianteisoheptadecanoylphosphatidylglycerophosphate in the cytosol_0. anteisoheptadecanoyl CDPdiacylglycerol sn glycerol 3 phosphate 3 phosphatidyltransferase, encoded by fig|1235835.3.peg.1554.
- H2O + Dianteisoheptadecanoylphosphatidylglycerophosphate => Phosphate + H + Dianteisoheptadecanoylphosphatidylglycerol in the cytosol_0. anteisoheptadecanoyl Phosphatidylglycerophosphate phosphohydrolase, encoded by fig|1235835.3.peg.2506.
- 2 Dianteisoheptadecanoylphosphatidylglycerol <=> Glycerol + Anteisoheptadecanoylcardiolipin B subtilis in the cytosol_0. anteisoheptadecanoyl cardiolipin synthase, encoded by fig|1235835.3.peg.2159.
- 2 Phosphatidylglycerol dioctadecanoyl <=> Glycerol + Stearoylcardiolipin B subtilis in the cytosol_0. stearoyl cardiolipin synthase, encoded by fig|1235835.3.peg.2159.
- NAD + Glycerol <=> NADH + H + Glycerone in the cytosol_0. glycerol NAD 2 oxidoreductase, encoded by (fig|1235835.3.peg.2422) or (fig|1235835.3.peg.2422).
- Formaldehyde + 2 1 2 Dihydroxyethyl TPP <=> TPP + Glycerone in the cytosol_0. alpha beta Dihydroxyethyl TPP formaldehyde glycolaldehydetransferase, encoded by RefSeq_._1235835_._3_._ASTA01000031_._CDS_._188028_._189893_._fwd.
- ATP + Thiamin <=> AMP + TPP + H in the cytosol_0. ATP thiamine diphosphotransferase, encoded by fig|1235835.3.peg.1193.
- TPP + D Xylulose5 phosphate <=> Glyceraldehyde3 phosphate + 2 1 2 Dihydroxyethyl TPP in the cytosol_0. D xylulose 5 phosphate thiamin diphosphate glycolaldehydetransferase, encoded by RefSeq_._1235835_._3_._ASTA01000031_._CDS_._188028_._189893_._fwd.
- Glyceraldehyde3 phosphate <=> Glycerone phosphate in the cytosol_0. D glyceraldehyde 3 phosphate aldose ketose isomerase, encoded by (fig|1235835.3.peg.1050) or (fig|1235835.3.peg.1798).
- NADP + Glycerol 3 phosphate <=> NADPH + H + Glycerone phosphate in the cytosol_0. sn Glycerol 3 phosphate NADP 2 oxidoreductase, encoded by (fig|1235835.3.peg.2552) or (fig|1235835.3.peg.2552).
- Sedoheptulose 1 7 bisphosphate <=> Glycerone phosphate + D Erythrose4 phosphate in the cytosol_0. Sedoheptulose 1 7 bisphosphate D glyceraldehyde 3 phosphate lyase, encoded by (fig|1235835.3.peg.2215) or (fig|1235835.3.peg.317).
- D fructose 1 6 bisphosphate <=> Glycerone phosphate + Glyceraldehyde3 phosphate in the cytosol_0. D fructose 1 6 bisphosphate D glyceraldehyde 3 phosphate lyase glycerone phosphate forming, encoded by (fig|1235835.3.peg.2215) or (fig|1235835.3.peg.317).
- Glycerone phosphate => Phosphate + 2 Oxopropanal in the cytosol_0. glycerone phosphate phosphate lyase methylglyoxal forming, encoded by RefSeq.1235835.3.ASTA01000095.CDS.15816.16226.fwd or (fig|1235835.3.peg.3210).
- R S Lactoylglutathione <=> GSH + 2 Oxopropanal in the cytosol_0. S Lactoylglutathione methylglyoxal lyase isomerizing, encoded by (fig|1235835.3.peg.1408) or RefSeq.1235835.3.ASTA01000031.CDS.27383.27751.fwd or RefSeq.1235835.3.ASTA01000068.CDS.8888.9271.fwd.
- H2O + Glutathionylspermidine <=> GSH + Spermidine in the cytosol_0. gamma L glutamyl L cysteinyl glycine spermidine amidase, encoded by RefSeq.1235835.3.ASTA01000014.CDS.16011.17615.fwd or (fig|1235835.3.peg.520).
- GSH + Glu Cysn Gly <=> Glycine + Glu Cysn1 Gly in the cytosol_0. Glutathione poly4 glutamyl cysteinylglycine 4 glutamylcysteinyltransferase, encoded by RefSeq_._1235835_._3_._ASTA01000038_._CDS_._54380_._56215_._fwd.
- H2O + Gly Met <=> Glycine + L Methionine in the cytosol_0. RXN0 6974c, encoded by (fig|1235835.3.peg.3144) or (fig|1235835.3.peg.751).
- H2O + Glycodeoxycholate <=> Glycine + Deoxycholate in the cytosol_0. Glycodeoxycholate amidohydrolase, encoded by (fig|1235835.3.peg.729) or (fig|1235835.3.peg.483) or (fig|1235835.3.peg.3390) or (fig|1235835.3.peg.2598) or (fig|1235835.3.peg.858).
- H2O + gly asn L <=> Glycine + L Asparagine in the cytosol_0. methionyl aminopeptidase, encoded by (fig|1235835.3.peg.3144) or (fig|1235835.3.peg.751).
- H2O + N4 Acetyl beta D glucosaminylasparagine <=> N Acetyl D glucosamine + L Asparagine in the cytosol_0. 1 beta Aspartyl N acetyl D glucosaminylamine L asparaginohydrolase, encoded by RefSeq_._1235835_._3_._ASTA01000037_._CDS_._87418_._87921_._rev.
- N Acetyl D glucosamine <=> N Acetyl D mannosamine in the cytosol_0. N acetyl D glucosamine 2 epimerase, encoded by RefSeq.1235835.3.ASTA01000037.CDS.24424.25644.rev or (fig|1235835.3.peg.1834).
- H2O + Taurodeoxycholate <=> Taurine + Deoxycholate in the cytosol_0. Taurodeoxycholate amidohydrolase, encoded by (fig|1235835.3.peg.729) or (fig|1235835.3.peg.483) or (fig|1235835.3.peg.3390) or (fig|1235835.3.peg.2598) or (fig|1235835.3.peg.858).
- H2O + Taurochenodeoxycholate <=> Taurine + Chenodiol in the cytosol_0. chenodeoxycholoyltaurine amidohydrolase, encoded by (fig|1235835.3.peg.729) or (fig|1235835.3.peg.483) or (fig|1235835.3.peg.3390) or (fig|1235835.3.peg.2598) or (fig|1235835.3.peg.858).
- H + L Cysteate <=> CO2 + Taurine in the cytosol_0. 3 Sulfo L alanine carboxy lyase taurine forming, encoded by fig|1235835.3.peg.1971.
- H2O + Taurocholate <=> Taurine + Cholate in the cytosol_0. Taurocholate amidohydrolase, encoded by (fig|1235835.3.peg.729) or (fig|1235835.3.peg.483) or (fig|1235835.3.peg.3390) or (fig|1235835.3.peg.2598) or (fig|1235835.3.peg.858).
- H2O + H + met L ala L <=> L Alanine + L Methionine in the cytosol_0. methionyl aminopeptidase, encoded by (fig|1235835.3.peg.3144) or (fig|1235835.3.peg.751).
- H2O + ala L asp L <=> L Alanine + L Aspartate in the cytosol_0. RXN0 6975c, encoded by (fig|1235835.3.peg.3144) or (fig|1235835.3.peg.751).
- L Alanine <=> D Alanine in the cytosol_0. alanine racemase, encoded by RefSeq.1235835.3.ASTA01000093.CDS.121428.122621.fwd or (fig|1235835.3.peg.3182).
- 24 ATP + 24 D Alanine + Isoheptadecanoyllipoteichoic acid n24 linked unsubstituted => 24 PPi + 24 AMP + 48 H + Isoheptadecanoyllipoteichoic acid n24 linked D alanine substituted in the cytosol_0. isoheptadecanoyl lipoteichoic acid synthesis n24 unlinked D alanine substituted, encoded by unknown gene.
- 24 ATP + 24 D Alanine + Stearoyllipoteichoic acid n24 linked unsubstituted => 24 PPi + 24 AMP + 48 H + Stearoyllipoteichoic acid n24 linked D alanine substituted in the cytosol_0. stearoyl lipoteichoic acid synthesis n24 unlinked D alanine substituted, encoded by unknown gene.
- 24 ATP + 24 D Alanine + Anteisoheptadecanoyllipoteichoic acid n24 linked unsubstituted => 24 PPi + 24 AMP + 48 H + Anteisoheptadecanoyllipoteichoic acid n24 linked D alanine substituted in the cytosol_0. anteisoheptadecanoyl lipoteichoic acid synthesis n24 unlinked D alanine substituted, encoded by unknown gene.
- ATP + 2 D Alanine => ADP + Phosphate + H + Ala in the cytosol_0. D alanine D alanine ligase ADP forming, encoded by unknown gene.
- H2O + Ala His <=> L Alanine + L Histidine in the cytosol_0. RXN0 6978c, encoded by (fig|1235835.3.peg.3144) or (fig|1235835.3.peg.751).
- H2O + 2 NAD + L Histidinol <=> 2 NADH + 3 H + L Histidine in the cytosol_0. L Histidinol NAD oxidoreductase, encoded by RefSeq.1235835.3.ASTA01000004.CDS.73108.74391.fwd or (fig|1235835.3.peg.233).
- ATP + L Aspartate <=> ADP + 4 Phospho L aspartate in the cytosol_0. ATP L aspartate 4 phosphotransferase, encoded by (fig|1235835.3.peg.30) or ((fig|1235835.3.peg.1038) or RefSeq.1235835.3.ASTA01000018.CDS.135060.135920.fwd).
- NADPH + H + 4 Phospho L aspartate => NADP + Phosphate + L Aspartate4 semialdehyde in the cytosol_0. L Aspartate 4 semialdehyde NADP oxidoreductase phosphorylating, encoded by ((fig|1235835.3.peg.1657) or RefSeq.1235835.3.ASTA01000031.CDS.268781.269860.rev) or ((fig|1235835.3.peg.1657) or RefSeq.1235835.3.ASTA01000031.CDS.268781.269860.rev).
- NAD + L Homoserine <=> NADH + H + L Aspartate4 semialdehyde in the cytosol_0. L Homoserine NAD oxidoreductase, encoded by (fig|1235835.3.peg.28) or (fig|1235835.3.peg.28).
- NADP + L Homoserine <=> NADPH + H + L Aspartate4 semialdehyde in the cytosol_0. L homoserine NADP oxidoreductase, encoded by (fig|1235835.3.peg.28) or (fig|1235835.3.peg.28).
- ATP + NH3 + L Aspartate => PPi + AMP + 2 H + L Asparagine in the cytosol_0. L aspartate ammonia ligase AMP forming, encoded by fig|1235835.3.peg.3052.
- H2O + N Formyl L aspartate <=> L Aspartate + Formate in the cytosol_0. N Formyl L aspartate amidohydrolase, encoded by fig|1235835.3.peg.1620.
- ATP + L Aspartate + 5 Phosphoribosyl 4 carboxy 5 aminoimidazole => ADP + Phosphate + H + SAICAR in the cytosol_0. 1 5 Phosphoribosyl 5 amino 4 carboxyimidazole L aspartate ligase ADP forming, encoded by (fig|1235835.3.peg.1505) or ((fig|1235835.3.peg.1507) or RefSeq.1235835.3.ASTA01000031.CDS.122578.123615.fwd).
- SAICAR <=> H + Fumarate + AICAR in the cytosol_0. 1 5 Phosphoribosyl 5 amino 4 N succinocarboxamide imidazole AMP lyase, encoded by ((fig|1235835.3.peg.3252) or RefSeq.1235835.3.ASTA01000098.CDS.2190.3623.fwd) or ((fig|1235835.3.peg.3252) or RefSeq.1235835.3.ASTA01000098.CDS.2190.3623.fwd).
- L Malate <=> H2O + Fumarate in the cytosol_0. S malate hydro lyase fumarate forming, encoded by (fig|1235835.3.peg.806) or (fig|1235835.3.peg.22).
- L Aspartate + Carbamoylphosphate => Phosphate + H + N Carbamoyl L aspartate in the cytosol_0. carbamoyl phosphate L aspartate carbamoyltransferase, encoded by (RefSeq.1235835.3.ASTA01000081.CDS.5194.6108.rev or (fig|1235835.3.peg.2883)) or (fig|1235835.3.peg.2882).
- H2O + S Dihydroorotate <=> H + N Carbamoyl L aspartate in the cytosol_0. S dihydroorotate amidohydrolase, encoded by fig|1235835.3.peg.991.
- L Aspartate + H => CO2 + beta Alanine in the cytosol_0. L aspartate 1 carboxy lyase beta alanine forming, encoded by fig|1235835.3.peg.1971.
- ATP + L Aspartate + Citrulline <=> PPi + AMP + 2 H + L Argininosuccinate in the cytosol_0. L Citrulline L aspartate ligase AMP forming, encoded by RefSeq.1235835.3.ASTA01000018.CDS.129960.131180.fwd or (fig|1235835.3.peg.1034).
- H2O + Formamidopyrimidine nucleoside triphosphate <=> Formate + H + 2 5 Diaminopyrimidine nucleoside triphosphate in the cytosol_0. formamidopyrimidine nucleoside triphosphate amidohydrolase, encoded by (fig|1235835.3.peg.561) or RefSeq.1235835.3.ASTA01000014.CDS.61832.63523.fwd.
- H2O + 4 Carboxy 2 hydroxymuconate semialdehyde <=> Formate + H + 4 Methylene 2 oxoglutarate in the cytosol_0. R04488, encoded by fig|1235835.3.peg.3345.
- 2 5 Diaminopyrimidine nucleoside triphosphate <=> 2 5 Diamino 6 5 triphosphoryl 3 4 trihydroxy 2 oxopentyl amino 4 oxopyrimidine in the cytosol_0. 2 5 Diaminopyrimidine nucleoside triphosphate mutase, encoded by (fig|1235835.3.peg.561) or RefSeq.1235835.3.ASTA01000014.CDS.61832.63523.fwd.
- 2 5 Diamino 6 5 triphosphoryl 3 4 trihydroxy 2 oxopentyl amino 4 oxopyrimidine => H2O + 7 8 Dihydroneopterin 3 triphosphate in the cytosol_0. 2 Amino 4 hydroxy 6 erythro 1 2 3 trihydroxypropyl dihydropteridine triphosphate hydrolase, encoded by (fig|1235835.3.peg.561) or RefSeq.1235835.3.ASTA01000014.CDS.61832.63523.fwd.